One subsystem of AGORA2 Streptococcus agalactiae MRI Z1 204, a genome-scale metabolic model of Streptococcus agalactiae MRI Z1 204, version 2.01: 473 reactions and 136 genes (part 3 of 3).

310. beta-glucuronidase reaction product export Norverapamil
   Norverapamil [cytosol] => Norverapamil [extracellular space]

311. transport of D-Glucuronate N-Hydroxylated Phenacetin Glucuronide
   N-Hydroxylated Phenacetin Glucuronide [extracellular space] => N-Hydroxylated Phenacetin Glucuronide [cytosol]
   Genes: 1154841.3.1061_58.peg or 1154841.3.1062_58.peg

312. beta-glucuronidase reaction product export N-Hydroxylated Phenacetin
   N-Hydroxylated Phenacetin [cytosol] => N-Hydroxylated Phenacetin [extracellular space]

313. O2 transport in via diffusion
   O2 [extracellular space] => O2 [cytosol]

314. transport of D-Glucuronate O-Desmethylepigalantamine Glucuronide
   O-Desmethylepigalantamine Glucuronide [extracellular space] => O-Desmethylepigalantamine Glucuronide [cytosol]
   Genes: 1154841.3.1061_58.peg or 1154841.3.1062_58.peg

315. beta-glucuronidase reaction product export O-Desmethylepigalantamine
   O-Desmethylepigalantamine [cytosol] => O-Desmethylepigalantamine [extracellular space]

316. transport of D-Glucuronate O-Desmethylgalantamine Glucuronide
   O-Desmethylgalantamine Glucuronide [extracellular space] => O-Desmethylgalantamine Glucuronide [cytosol]
   Genes: 1154841.3.1061_58.peg or 1154841.3.1062_58.peg

317. beta-glucuronidase reaction product export O-Desmethylgalantamine
   O-Desmethylgalantamine [cytosol] => O-Desmethylgalantamine [extracellular space]

318. transport of D-Glucuronate Etravarine Monohydroxylated Glucuronide (M7)
   Etravarine Monohydroxylated Glucuronide (M7) [extracellular space] => Etravarine Monohydroxylated Glucuronide (M7) [cytosol]
   Genes: 1154841.3.1061_58.peg or 1154841.3.1062_58.peg

319. beta-glucuronidase reaction product export Etravarine Monohydroxylated (M1  M2  M3)
   Etravarine Monohydroxylated (M1, M2, M3) [cytosol] => Etravarine Monohydroxylated (M1, M2, M3) [extracellular space]

320. transport of D-Glucuronate Phenobarbital O-Glucuronide
   Phenobarbital O-Glucuronide [extracellular space] => Phenobarbital O-Glucuronide [cytosol]
   Genes: 1154841.3.1061_58.peg or 1154841.3.1062_58.peg

321. beta-glucuronidase reaction product export P-Hydroxyphenobarbital
   P-Hydroxyphenobarbital [cytosol] => P-Hydroxyphenobarbital [extracellular space]

322. L-phenylalanine reversible transport via proton symport
   proton [extracellular space] + L-phenylalanine [extracellular space] <=> proton [cytosol] + L-phenylalanine [cytosol]
   MetaNetX MNXR29122

323. transport of D-Glucuronate 3-(3-hydroxyphenyl)propionate glucuronide
   3-(3-Hydroxyphenyl)Propionate Glucuronide [extracellular space] => 3-(3-Hydroxyphenyl)Propionate Glucuronide [cytosol]
   Genes: 1154841.3.1061_58.peg or 1154841.3.1062_58.peg

324. beta-glucuronidase reaction product export 3-(3-hydroxyphenyl)propionate
   p-hydroxyphenylpropionic acid [cytosol] => p-hydroxyphenylpropionic acid [extracellular space]

325. transport of D-Glucuronate Phenacetin Glucuronide
   Phenacetin Glucuronide [extracellular space] => Phenacetin Glucuronide [cytosol]
   Genes: 1154841.3.1061_58.peg or 1154841.3.1062_58.peg

326. phosphate transport via ABC system, EC 3.6.3.27
   ATP [cytosol] + Water [cytosol] + hydrogenphosphate [extracellular space] => ADP [cytosol] + proton [cytosol] + 2 hydrogenphosphate [cytosol]
   Genes: (SAG0117_RS0103935 or SAG0117_RS0103930 or SAG0117_RS0102040) and (SAG0117_RS0102035 or SAG0117_RS0103925) and (SAG0117_RS0103915 or SAG0117_RS0102025) and (SAG0117_RS0102030 or SAG0117_RS0103920)
   MetaNetX MNXR4293

327. Pantothenate transport via ECF transporter
   ATP [cytosol] + Water [cytosol] + (R)-Pantothenate [extracellular space] => ADP [cytosol] + proton [cytosol] + hydrogenphosphate [cytosol] + (R)-Pantothenate [cytosol]
   Genes: 1154841.3.694.peg

328. transport of D-Glucuronate Probenecid Acyl Beta-D-Glucuronide
   Probenecid Acyl Beta-D-Glucuronide [extracellular space] => Probenecid Acyl Beta-D-Glucuronide [cytosol]
   Genes: 1154841.3.1061_58.peg or 1154841.3.1062_58.peg

329. beta-glucuronidase reaction product export Probenecid
   Probenecid [cytosol] => Probenecid [extracellular space]

330. transport of D-Glucuronate Prontosil Glucuronide
   Prontosil Glucuronide [extracellular space] => Prontosil Glucuronide [cytosol]
   Genes: 1154841.3.1061_58.peg or 1154841.3.1062_58.peg

331. beta-glucuronidase reaction product export Prontosil
   Prontosil [cytosol] => Prontosil [extracellular space]

332. transport of D-Glucuronate Propranolol Glucuronide
   Propranolol Glucuronide [extracellular space] => Propranolol Glucuronide [cytosol]
   Genes: 1154841.3.1061_58.peg or 1154841.3.1062_58.peg

333. beta-glucuronidase reaction product export Propranolol
   Propranolol [cytosol] => Propranolol [extracellular space]

334. L-proline transport via ABC system
   ATP [cytosol] + Water [cytosol] + L-proline [extracellular space] => ADP [cytosol] + proton [cytosol] + hydrogenphosphate [cytosol] + L-proline [cytosol]
   Genes: SAG0117_RS0107280 or SAG0117_RS0107275
   MetaNetX MNXR4453

335. transport of D-Glucuronate Paroxetine Mii Glucuronide
   Paroxetine Mii Glucuronide [extracellular space] => Paroxetine Mii Glucuronide [cytosol]
   Genes: 1154841.3.1061_58.peg or 1154841.3.1062_58.peg

336. beta-glucuronidase reaction product export Paroxetine Mii
   Paroxetine Mii [cytosol] => Paroxetine Mii [extracellular space]

337. transport of D-Glucuronate Paroxetine Mi Glucuronide
   Paroxetine Mi Glucuronide [extracellular space] => Paroxetine Mi Glucuronide [cytosol]
   Genes: 1154841.3.1061_58.peg or 1154841.3.1062_58.peg

338. beta-glucuronidase reaction product export Paroxetine Mi
   Paroxetine Mi [cytosol] => Paroxetine Mi [extracellular space]

339. Putrescine-ABC transport, EC 3.6.3.31
   ATP [cytosol] + Water [cytosol] + Putrescine [extracellular space] => ADP [cytosol] + proton [cytosol] + hydrogenphosphate [cytosol] + Putrescine [cytosol]
   Genes: unknown gene and SAG0117_RS0103340 and SAG0117_RS0103330 and SAG0117_RS0103335 and SAG0117_RS0103345 and unknown genes
   MetaNetX MNXR29076

340. transport of D-Glucuronate pitavastatin-glucuronide
   pitavastatin-glucuronide [extracellular space] => pitavastatin-glucuronide [cytosol]
   Genes: 1154841.3.1061_58.peg or 1154841.3.1062_58.peg

341. beta-glucuronidase reaction product export pitavastatin
   pitavastatin [cytosol] => pitavastatin [extracellular space]

342. transport of D-Glucuronate pravastatin glucuronide
   pravastatin glucuronide [extracellular space] => pravastatin glucuronide [cytosol]
   Genes: 1154841.3.1061_58.peg or 1154841.3.1062_58.peg

343. beta-glucuronidase reaction product export pravastatin
   pravastatin [cytosol] => pravastatin [extracellular space]

344. Ubiquinone-8 uptake via ABC transporter
   ATP [cytosol] + Water [cytosol] + Ubiquinone-8 [extracellular space] => ADP [cytosol] + proton [cytosol] + hydrogenphosphate [cytosol] + Ubiquinone-8 [cytosol]

345. transport of D-Glucuronate Lactam N-Glucuronide Of R406
   Lactam N-Glucuronide Of R406 [extracellular space] => Lactam N-Glucuronide Of R406 [cytosol]
   Genes: 1154841.3.1061_58.peg or 1154841.3.1062_58.peg

346. beta-glucuronidase reaction product export R406
   R406 [cytosol] => R406 [extracellular space]

347. transport of D-Glucuronate Glucuronide R529
   Glucuronide R529 [extracellular space] => Glucuronide R529 [cytosol]
   Genes: 1154841.3.1061_58.peg or 1154841.3.1062_58.peg

348. beta-glucuronidase reaction product export R529
   R529 [cytosol] => R529 [extracellular space]

349. Transport of regorafenib-glucuronide
   regorafenib-N-ß-glucuronide [extracellular space] => regorafenib-N-ß-glucuronide [cytosol]
   Genes: 1154841.3.1061_58.peg or 1154841.3.1062_58.peg

350. beta-glucuronidase reaction product export regorafenib
   Regorafenib [cytosol] => Regorafenib [extracellular space]

351. transport of D-Glucuronate Repaglinide Acyl-Beta-D-Glucuronide
   Repaglinide Acyl-Beta-D-Glucuronide [extracellular space] => Repaglinide Acyl-Beta-D-Glucuronide [cytosol]
   Genes: 1154841.3.1061_58.peg or 1154841.3.1062_58.peg

352. beta-glucuronidase reaction product export Repaglinide
   Repaglinide [cytosol] => Repaglinide [extracellular space]

353. riboflavin transport in via proton symport reversible
   proton [extracellular space] + Riboflavin [extracellular space] <=> proton [cytosol] + Riboflavin [cytosol]
   Genes: SAG0117_RS0106640
   MetaNetX MNXR4624

354. Riboflavin Transport (ATP Dependent)
   ATP [cytosol] + Water [cytosol] + Riboflavin [extracellular space] => ADP [cytosol] + proton [cytosol] + hydrogenphosphate [cytosol] + Riboflavin [cytosol]
   Genes: 1154841.3.1315.peg
   MetaNetX MNXR104031

355. transport of D-Glucuronate SKF 104557 Carbamyl Glucuronide
   SKF 104557 Carbamyl Glucuronide [extracellular space] => SKF 104557 Carbamyl Glucuronide [cytosol]
   Genes: 1154841.3.1061_58.peg or 1154841.3.1062_58.peg

356. beta-glucuronidase reaction product export SKF 104557  (N-Despropyl Ropinirole)
   SKF 104557 (N-Despropyl Ropinirole) [cytosol] => SKF 104557 (N-Despropyl Ropinirole) [extracellular space]

357. transport of D-Glucuronate SKF 96990 Glucuronide
   SKF 96990 Glucuronide [extracellular space] => SKF 96990 Glucuronide [cytosol]
   Genes: 1154841.3.1061_58.peg or 1154841.3.1062_58.peg

358. beta-glucuronidase reaction product export SKF 96990
   SKF 96990 [cytosol] => SKF 96990 [extracellular space]

359. transport of D-Glucuronate SKF 89124 Glucuronide
   SKF 89124 Glucuronide [extracellular space] => SKF 89124 Glucuronide [cytosol]
   Genes: 1154841.3.1061_58.peg or 1154841.3.1062_58.peg

360. beta-glucuronidase reaction product export Hydroxy Ropinirole
   Hydroxy Ropinirole [cytosol] => Hydroxy Ropinirole [extracellular space]

361. transport of D-Glucuronate rosuvastatin-glucuronide
   rosuvastatin-glucuronide [extracellular space] => rosuvastatin-glucuronide [cytosol]
   Genes: 1154841.3.1061_58.peg or 1154841.3.1062_58.peg

362. beta-glucuronidase reaction product export rosuvastatin
   rosuvastatin [cytosol] => rosuvastatin [extracellular space]

363. transport of D-Glucuronate R-6-Hydroxywarfarin Glucuronate
   R-6-Hydroxywarfarin Glucuronate [extracellular space] => R-6-Hydroxywarfarin Glucuronate [cytosol]
   Genes: 1154841.3.1061_58.peg or 1154841.3.1062_58.peg

364. beta-glucuronidase reaction product export R-6-Hydroxywarfarin
   R-6-Hydroxywarfarin [cytosol] => R-6-Hydroxywarfarin [extracellular space]

365. transport of D-Glucuronate R-7-Hydroxy Warfarin Glucuronate
   R-7-Hydroxy Warfarin Glucuronate [extracellular space] => R-7-Hydroxy Warfarin Glucuronate [cytosol]
   Genes: 1154841.3.1061_58.peg or 1154841.3.1062_58.peg

366. beta-glucuronidase reaction product export R-7-Hydroxywarfarin
   R-7-Hydroxywarfarin [cytosol] => R-7-Hydroxywarfarin [extracellular space]

367. transport of D-Glucuronate R-8-Hydroxywarfarin Glucuronate
   R-8-Hydroxywarfarin Glucuronate [extracellular space] => R-8-Hydroxywarfarin Glucuronate [cytosol]
   Genes: 1154841.3.1061_58.peg or 1154841.3.1062_58.peg

368. beta-glucuronidase reaction product export R-8-Hydroxywarfarin
   R-8-Hydroxywarfarin [cytosol] => R-8-Hydroxywarfarin [extracellular space]

369. salicin transport via PEP:Pyr PTS
   Phosphoenolpyruvate [cytosol] + Salicin [extracellular space] => Pyruvate [cytosol] + Salicin 6-phosphate [cytosol]
   Genes: (SAG0117_RS0104885 or SAG0117_RS0102720) and (SAG0117_RS0102720 or SAG0117_RS0104885) and SAG0117_RS0104725 and (SAG0117_RS0104885 or SAG0117_RS0102720) and unknown gene
   MetaNetX MNXR55898

370. D sorbitol transport via PEPPyr PTS
   Phosphoenolpyruvate [cytosol] + D-glucitol [extracellular space] => Pyruvate [cytosol] + D-Sorbitol 6-phosphate [cytosol]
   Genes: unknown genes and SAG0117_RS0104725
   MetaNetX MNXR4785

371. beta-glucuronidase reaction product export Sb-611855 (Intermediate Of M3)
   Sb-611855 (Intermediate Of M3) [cytosol] => Sb-611855 (Intermediate Of M3) [extracellular space]

372. beta-glucuronidase reaction product export Sb_Y (Intermediate Of M4)
   Sb_Y (Intermediate Of M4) [cytosol] => Sb_Y (Intermediate Of M4) [extracellular space]

373. transport of D-Glucuronate SCH 488128
   SCH 488128 [extracellular space] => SCH 488128 [cytosol]
   Genes: 1154841.3.1061_58.peg or 1154841.3.1062_58.peg

374. transport of D-Glucuronate SCH 57871 Glucuronide
   SCH 57871 Glucuronide [extracellular space] => SCH 57871 Glucuronide [cytosol]
   Genes: 1154841.3.1061_58.peg or 1154841.3.1062_58.peg

375. beta-glucuronidase reaction product export SCH 57871
   SCH 57871 [cytosol] => SCH 57871 [extracellular space]

376. L-serine reversible transport via proton symport
   proton [extracellular space] + L-serine [extracellular space] <=> proton [cytosol] + L-serine [cytosol]
   MetaNetX MNXR104352

377. transport of D-Glucuronate Nw 1689 Acyl Glucuronide
   Nw 1689 Acyl Glucuronide [extracellular space] => Nw 1689 Acyl Glucuronide [cytosol]
   Genes: 1154841.3.1061_58.peg or 1154841.3.1062_58.peg

378. beta-glucuronidase reaction product export Nw 1689 (N-Dealkylated Safinamide)
   Nw 1689 (N-Dealkylated Safinamide) [cytosol] => Nw 1689 (N-Dealkylated Safinamide) [extracellular space]

379. transport of D-Glucuronate Sulfathiazole Glucuronide
   Sulfathiazole Glucuronide [extracellular space] => Sulfathiazole Glucuronide [cytosol]
   Genes: 1154841.3.1061_58.peg or 1154841.3.1062_58.peg

380. beta-glucuronidase reaction product export Sulfathiazole
   Sulfathiazole [cytosol] => Sulfathiazole [extracellular space]

381. transport of D-Glucuronate simvastatin-acyl-glucuronide
   simvastatin-acyl-glucuronide [extracellular space] => simvastatin-acyl-glucuronide [cytosol]
   Genes: 1154841.3.1061_58.peg or 1154841.3.1062_58.peg

382. transport of D-Glucuronate 2-Sulfamoylacetylphenol Glucuronide
   2-Sulfamoylacetylphenol Glucuronide [extracellular space] => 2-Sulfamoylacetylphenol Glucuronide [cytosol]
   Genes: 1154841.3.1061_58.peg or 1154841.3.1062_58.peg

383. beta-glucuronidase reaction product export 2-Sulfamoylacetylphenol
   2-Sulfamoylacetylphenol [cytosol] => 2-Sulfamoylacetylphenol [extracellular space]

384. beta-glucuronidase reaction product export simvastatin dihydroxy acid form
   simvastatin dihydroxy acid form [cytosol] => simvastatin dihydroxy acid form [extracellular space]

385. transport of D-Glucuronate SN38 glucuronide
   SN38 glucuronide [extracellular space] => SN38 glucuronide [cytosol]
   Genes: 1154841.3.1061_58.peg or 1154841.3.1062_58.peg

386. beta-glucuronidase reaction product export SN-38 (active metabolite of irinotecan)
   SN-38 [cytosol] => SN-38 [extracellular space]

387. sulfate transport in via proton symport
   proton [extracellular space] + sulfate [extracellular space] <=> proton [cytosol] + sulfate [cytosol]
   MetaNetX MNXR4870

388. spermidine transport via ABC system, EC 3.6.3.31
   ATP [cytosol] + Water [cytosol] + Spermidine [extracellular space] => ADP [cytosol] + proton [cytosol] + hydrogenphosphate [cytosol] + Spermidine [cytosol]
   Genes: unknown gene and SAG0117_RS0103330 and SAG0117_RS0103340 and unknown genes and SAG0117_RS0103345 and SAG0117_RS0103335
   MetaNetX MNXR29075

389. transport of D-Glucuronate Sulfinpyrazone Glucuronide
   Sulfinpyrazone Glucuronide [extracellular space] => Sulfinpyrazone Glucuronide [cytosol]
   Genes: 1154841.3.1061_58.peg or 1154841.3.1062_58.peg

390. transport of D-Glucuronate Sulfinpyrazone Sulfone Glucuronide
   Sulfinpyrazone Sulfone Glucuronide [extracellular space] => Sulfinpyrazone Sulfone Glucuronide [cytosol]
   Genes: 1154841.3.1061_58.peg or 1154841.3.1062_58.peg

391. beta-glucuronidase reaction product export Sulfinpyrazone Sulfone
   Sulfinpyrazone Sulfone [cytosol] => Sulfinpyrazone Sulfone [extracellular space]

392. beta-glucuronidase reaction product export Sulfinpyrazone
   Sulfinpyrazone [cytosol] => Sulfinpyrazone [extracellular space]

393. transport of D-Glucuronate Sitagliptin M3 (Ether Glucuronide Conjugate Of A Hydroxylated Derivative)
   Sitagliptin M3 (Ether Glucuronide Conjugate Of A Hydroxylated Derivative) [extracellular space] => Sitagliptin M3 (Ether Glucuronide Conjugate Of A Hydroxylated Derivative) [cytosol]
   Genes: 1154841.3.1061_58.peg or 1154841.3.1062_58.peg

394. transport of D-Glucuronate Sitagliptin M4 (N-Carbomyl Glucuronide Conjugate)
   Sitagliptin M4 (N-Carbomyl Glucuronide Conjugate) [extracellular space] => Sitagliptin M4 (N-Carbomyl Glucuronide Conjugate) [cytosol]
   Genes: 1154841.3.1061_58.peg or 1154841.3.1062_58.peg

395. beta-glucuronidase reaction product export Sitagliptin
   Sitagliptin [cytosol] => Sitagliptin [extracellular space]

396. Succinate transport via diffusion
   Succinate [cytosol] <=> Succinate [extracellular space]

397. sucrose transport via PEP:Pyr PTS, EC 2.7.1.69
   Phosphoenolpyruvate [cytosol] + Sucrose [extracellular space] => Pyruvate [cytosol] + Sucrose 6-phosphate [cytosol]
   Genes: unknown gene and SAG0117_RS0109940 and SAG0117_RS0104725 and SAG0117_RS0109940
   MetaNetX MNXR4963

398. transport of D-Glucuronate S-4-Hydroxywarfarin Glucuronate
   S-4-Hydroxywarfarin Glucuronate [extracellular space] => S-4-Hydroxywarfarin Glucuronate [cytosol]
   Genes: 1154841.3.1061_58.peg or 1154841.3.1062_58.peg

399. beta-glucuronidase reaction product export S-4-Hydroxywarfarin
   S-4-Hydroxywarfarin [cytosol] => S-4-Hydroxywarfarin [extracellular space]

400. transport of D-Glucuronate S-6-Hydroxywarfarin Glucuronate
   S-6-Hydroxywarfarin Glucuronate [extracellular space] => S-6-Hydroxywarfarin Glucuronate [cytosol]
   Genes: 1154841.3.1061_58.peg or 1154841.3.1062_58.peg

401. beta-glucuronidase reaction product export S-6-Hydroxywarfarin
   S-6-Hydroxywarfarin [cytosol] => S-6-Hydroxywarfarin [extracellular space]

402. transport of D-Glucuronate N-(2-Methyl-3-Chlorophenyl)-Anthranilic Acid
   N-(2-Methyl-3-Chlorophenyl)-Anthranilic Acid [extracellular space] => N-(2-Methyl-3-Chlorophenyl)-Anthranilic Acid [cytosol]
   Genes: 1154841.3.1061_58.peg or 1154841.3.1062_58.peg

403. transport of D-Glucuronate Troglitazone Glucuronide
   Troglitazone Glucuronide [extracellular space] => Troglitazone Glucuronide [cytosol]
   Genes: 1154841.3.1061_58.peg or 1154841.3.1062_58.peg

404. beta-glucuronidase reaction product export Troglitazone
   Troglitazone [cytosol] => Troglitazone [extracellular space]

405. thiamine transport via ABC system
   ATP [cytosol] + Water [cytosol] + Thiamin [extracellular space] => ADP [cytosol] + proton [cytosol] + hydrogenphosphate [cytosol] + Thiamin [cytosol]
   Genes: 1154841.3.941.peg
   MetaNetX MNXR5051

406. L-threonine reversible transport via proton symport
   proton [extracellular space] + L-threonine [extracellular space] <=> proton [cytosol] + L-threonine [cytosol]
   MetaNetX MNXR5067

407. beta-glucuronidase reaction product export thiomethyl-sulphoxide-conjugate-acetaminophen
   thiomethyl-sulphoxide-conjugate-acetaminophen [cytosol] => thiomethyl-sulphoxide-conjugate-acetaminophen [extracellular space]

408. beta-glucuronidase reaction product export Tolfenamic Acid 1A
   Tolfenamic Acid 1A [cytosol] => Tolfenamic Acid 1A [extracellular space]

409. beta-glucuronidase reaction product export Tolfenamic Acid 1B
   Tolfenamic Acid 1B [cytosol] => Tolfenamic Acid 1B [extracellular space]

410. beta-glucuronidase reaction product export Tolfenamic Acid 1X
   Tolfenamic Acid 1X [cytosol] => Tolfenamic Acid 1X [extracellular space]

411. beta-glucuronidase reaction product export Tolfenamic Acid 2A
   Tolfenamic Acid 2A [cytosol] => Tolfenamic Acid 2A [extracellular space]

412. beta-glucuronidase reaction product export Tolfenamic Acid 2
   Tolfenamic Acid 2 [cytosol] => Tolfenamic Acid 2 [extracellular space]

413. beta-glucuronidase reaction product export Tolfenamic Acid 3
   Tolfenamic Acid 3 [cytosol] => Tolfenamic Acid 3 [extracellular space]

414. beta-glucuronidase reaction product export Tolfenamic Acid 4
   Tolfenamic Acid 4 [cytosol] => Tolfenamic Acid 4 [extracellular space]

415. transport of D-Glucuronate N-(2-Hydroxymethyl-3-Chlorophenyl)-Anthranilic Acid
   N-(2-Hydroxymethyl-3-Chlorophenyl)-Anthranilic Acid [extracellular space] => N-(2-Hydroxymethyl-3-Chlorophenyl)-Anthranilic Acid [cytosol]
   Genes: 1154841.3.1061_58.peg or 1154841.3.1062_58.peg

416. transport of D-Glucuronate N-(2-Hydroxymethyl-3-Chloro-4-Hydroxyphenyl)-Anthranilic Acid
   N-(2-Hydroxymethyl-3-Chloro-4-Hydroxyphenyl)-Anthranilic Acid [extracellular space] => N-(2-Hydroxymethyl-3-Chloro-4-Hydroxyphenyl)-Anthranilic Acid [cytosol]
   Genes: 1154841.3.1061_58.peg or 1154841.3.1062_58.peg

417. transport of D-Glucuronate N-(2-Formyl-3-Chlorophenyl) Anthranilic Acid
   N-(2-Formyl-3-Chlorophenyl) Anthranilic Acid [extracellular space] => N-(2-Formyl-3-Chlorophenyl) Anthranilic Acid [cytosol]
   Genes: 1154841.3.1061_58.peg or 1154841.3.1062_58.peg

418. transport of D-Glucuronate Tolfenamic Acid M4A
   Tolfenamic Acid M4A [extracellular space] => Tolfenamic Acid M4A [cytosol]
   Genes: 1154841.3.1061_58.peg or 1154841.3.1062_58.peg

419. transport of D-Glucuronate N-(2-Methyl-3- Chloro-4-Hydroxyphenyl)-Anthranilic Acid
   N-(2-Methyl-3- Chloro-4-Hydroxyphenyl)-Anthranilic Acid [extracellular space] => N-(2-Methyl-3- Chloro-4-Hydroxyphenyl)-Anthranilic Acid [cytosol]
   Genes: 1154841.3.1061_58.peg or 1154841.3.1062_58.peg

420. transport of D-Glucuronate Tolfenamic Acid M5A
   Tolfenamic Acid M5A [extracellular space] => Tolfenamic Acid M5A [cytosol]
   Genes: 1154841.3.1061_58.peg or 1154841.3.1062_58.peg

421. transport of D-Glucuronate Tolfenamic Acid M5B
   Tolfenamic Acid M5B [extracellular space] => Tolfenamic Acid M5B [cytosol]
   Genes: 1154841.3.1061_58.peg or 1154841.3.1062_58.peg

422. transport of D-Glucuronate N-(2-Carboxy-3-Chlorophenyl)-Anthranilic Acid
   N-(2-Carboxy-3-Chlorophenyl)-Anthranilic Acid [extracellular space] => N-(2-Carboxy-3-Chlorophenyl)-Anthranilic Acid [cytosol]
   Genes: 1154841.3.1061_58.peg or 1154841.3.1062_58.peg

423. transport of D-Glucuronate N-(2-Methyl-3-Chloro-4-Metoxyphenyl)-Anthranilic Acid
   N-(2-Methyl-3-Chloro-4-Metoxyphenyl)-Anthranilic Acid [extracellular space] => N-(2-Methyl-3-Chloro-4-Metoxyphenyl)-Anthranilic Acid [cytosol]
   Genes: 1154841.3.1061_58.peg or 1154841.3.1062_58.peg

424. beta-glucuronidase reaction product export Tolfenamic Acid
   Tolfenamic Acid [cytosol] => Tolfenamic Acid [extracellular space]

425. transport of D-Glucuronate Telmisartan Glucuronide
   Telmisartan Glucuronide [extracellular space] => Telmisartan Glucuronide [cytosol]
   Genes: 1154841.3.1061_58.peg or 1154841.3.1062_58.peg

426. beta-glucuronidase reaction product export Telmisartan
   Telmisartan [cytosol] => Telmisartan [extracellular space]

427. beta-glucuronidase reaction product export thiomethyl-conjugate-acetaminophen
   thiomethyl-conjugate-acetaminophen [cytosol] => thiomethyl-conjugate-acetaminophen [extracellular space]

428. transport of D-Glucuronate Tolcapone N-Acetyl Amino Glucuronide
   Tolcapone N-Acetyl Amino Glucuronide [extracellular space] => Tolcapone N-Acetyl Amino Glucuronide [cytosol]
   Genes: 1154841.3.1061_58.peg or 1154841.3.1062_58.peg

429. beta-glucuronidase reaction product export Tolcapone N-Acetyl Amino Metabolite
   Tolcapone N-Acetyl Amino Metabolite [cytosol] => Tolcapone N-Acetyl Amino Metabolite [extracellular space]

430. transport of D-Glucuronate Tolcapone Amine Glucuronide
   Tolcapone Amine Glucuronide [extracellular space] => Tolcapone Amine Glucuronide [cytosol]
   Genes: 1154841.3.1061_58.peg or 1154841.3.1062_58.peg

431. beta-glucuronidase reaction product export Tolcapone Amine Derivative
   Tolcapone Amine Derivative [cytosol] => Tolcapone Amine Derivative [extracellular space]

432. transport of D-Glucuronate Tolcapone 3-Beta-D-Glucuronide
   Tolcapone 3-Beta-D-Glucuronide [extracellular space] => Tolcapone 3-Beta-D-Glucuronide [cytosol]
   Genes: 1154841.3.1061_58.peg or 1154841.3.1062_58.peg

433. beta-glucuronidase reaction product export Tolcapone?è
   Tolcapone [cytosol] => Tolcapone [extracellular space]

434. beta-glucuronidase reaction product export Tempol Hydroxylamine
   Tempol Hydroxylamine [cytosol] => Tempol Hydroxylamine [extracellular space]

435. transport of D-Glucuronate Tempol 1-O-Glucuronide And 4-O-Glucoside
   Tempol 1-O-Glucuronide And 4-O-Glucoside [extracellular space] => Tempol 1-O-Glucuronide And 4-O-Glucoside [cytosol]
   Genes: 1154841.3.1061_58.peg or 1154841.3.1062_58.peg

436. transport of D-Glucuronate Tempol 4-O-Glucuronide
   Tempol 4-O-Glucuronide [extracellular space] => Tempol 4-O-Glucuronide [cytosol]
   Genes: 1154841.3.1061_58.peg or 1154841.3.1062_58.peg

437. beta-glucuronidase reaction product export Tempol 4-O-Glucoside
   Tempol 4-O-Glucoside [cytosol] => Tempol 4-O-Glucoside [extracellular space]

438. trehalose transport via PEP:Pyr PTS, EC 2.7.1.69
   Phosphoenolpyruvate [cytosol] + Trehalose [extracellular space] => Pyruvate [cytosol] + alpha,alpha-Trehalose 6-phosphate [cytosol]
   Genes: SAG0117_RS0104725 and SAG0117_RS0108315 and SAG0117_RS0108315 and unknown gene
   MetaNetX MNXR5126

439. L-tryptophan reversible transport via proton symport
   proton [extracellular space] + L-tryptophan [extracellular space] <=> proton [cytosol] + L-tryptophan [cytosol]
   MetaNetX MNXR5145

440. transport of D-Glucuronate thiomethyl-sulphoxide-acetaminophen-glucuronide
   thiomethyl-sulphoxide-acetaminophen-glucuronide [extracellular space] => thiomethyl-sulphoxide-acetaminophen-glucuronide [cytosol]
   Genes: 1154841.3.1061_58.peg or 1154841.3.1062_58.peg

441. uracil transport in via proton symport
   proton [extracellular space] + uracil [extracellular space] => proton [cytosol] + uracil [cytosol]
   Genes: SAG0117_RS0108660

442. L-valine transport via ABC system
   ATP [cytosol] + Water [cytosol] + L-valine [extracellular space] => ADP [cytosol] + proton [cytosol] + hydrogenphosphate [cytosol] + L-valine [cytosol]
   Genes: 1154841.3.1843_24.peg or 1154841.3.1844_25.peg or 1154841.3.1845_26.peg or 1154841.3.1846_23.peg or 1154841.3.1847_22.peg
   MetaNetX MNXR5322

443. L-Valine Transport via Diffusion (Extracellular to Cytosol)
   L-valine [extracellular space] <=> L-valine [cytosol]
   Genes: 1154841.3.319_29.peg
   MetaNetX MNXR105190

444. L valine transport in via proton symport
   proton [extracellular space] + L-valine [extracellular space] => proton [cytosol] + L-valine [cytosol]
   Genes: SAG0117_RS0109310 or SAG0117_RS0109680

445. L-Valine Transport in via Sodium Symport
   Sodium [extracellular space] + L-valine [extracellular space] => Sodium [cytosol] + L-valine [cytosol]
   Genes: 1154841.3.1898_27.peg
   MetaNetX MNXR105189

446. xanthine transport in via proton symport
   proton [extracellular space] + Xanthine [extracellular space] => proton [cytosol] + Xanthine [cytosol]
   Genes: 1154841.3.678.peg

447. Transport of estriol-16-glucuronide
   16-Glucuronide-estriol [extracellular space] => 16-Glucuronide-estriol [cytosol]
   Genes: 1154841.3.1061_58.peg or 1154841.3.1062_58.peg

448. Major Facilitator(MFS) TCDB:2.A.1.14.6
   Chloride [extracellular space] <=> Chloride [cytosol]
   Genes: SAG0117_RS0105960 or SAG0117_RS0101510
   MetaNetX MNXR1218

449. 7-Aminoclonazepam transport, reversible, hypothetical reaction
   7-Aminoclonazepam [extracellular space] <=> 7-Aminoclonazepam [cytosol]

450. 7-Amino Nitrozepam transport, reversible, hypothetical reaction
   7-Amino Nitrozepam [extracellular space] <=> 7-Amino Nitrozepam [cytosol]

451. Clonazepam transport, reversible, hypothetical reaction
   Clonazepam [extracellular space] <=> Clonazepam [cytosol]

452. Transport of 1,4-Dihydroxy-2-naphthoate, hypothetical reaction
   1,4-Dihydroxy-2-naphthoate [extracellular space] <=> 1,4-Dihydroxy-2-naphthoate [cytosol]

453. Nitrosochloramphenicol transport, reversible, hypothetical reaction
   Nitrosochloramphenicol [extracellular space] <=> Nitrosochloramphenicol [cytosol]

454. Nitrazepam transport, reversible, hypothetical reaction
   Nitrazepam, Benzalin, Neozepam [extracellular space] <=> Nitrazepam, Benzalin, Neozepam [cytosol]

455. cadmium transport out via antiport, reversible
   Cadmium [cytosol] + proton [extracellular space] + potassium [extracellular space] <=> Cadmium [extracellular space] + proton [cytosol] + potassium [cytosol]
   Genes: SAG0117_RS0107960
   MetaNetX MNXR79902

456. potassium transport via uniport reversible (facilitated diffusion)
   potassium [extracellular space] <=> potassium [cytosol]
   MetaNetX MNXR3189

457. potassium proton antiporter irreversible
   proton [extracellular space] + potassium [cytosol] => proton [cytosol] + potassium [extracellular space]
   Genes: (SAG0117_RS0109460 or SAG0117_RS0109650) or (SAG0117_RS0109455 or SAG0117_RS0109655)

458. Zinc transport out via antiport
   proton [extracellular space] + potassium [extracellular space] + Zinc [cytosol] <=> proton [cytosol] + potassium [cytosol] + Zinc [extracellular space]
   Genes: SAG0117_RS0107960
   MetaNetX MNXR27629

459. zinc transport via ABC system, EC 3.6.3.5
   ATP [cytosol] + Water [cytosol] + Zinc [extracellular space] => ADP [cytosol] + proton [cytosol] + hydrogenphosphate [cytosol] + Zinc [cytosol]
   Genes: SAG0117_RS0108125 and SAG0117_RS0108130 and unknown gene
   MetaNetX MNXR5385

460. beta-glucuronidase reaction product export Chloramphenicol
   Chloramphenicol [cytosol] => Chloramphenicol [extracellular space]

461. Chloramphenicol transport, reversible, hypothetical reaction
   Chloramphenicol [extracellular space] <=> Chloramphenicol [cytosol]

462. Copper transport via ABC system, EC 3.6.3.4
   ATP [cytosol] + Cu2+ [extracellular space] + Water [cytosol] => ADP [cytosol] + Cu2+ [cytosol] + proton [cytosol] + hydrogenphosphate [cytosol]
   Genes: SAG0117_RS0100375
   MetaNetX MNXR19990

463. Copper export via ATPase, EC 3.6.3, 3.6.3.4
   ATP [cytosol] + Cu2+ [cytosol] + Water [cytosol] => ADP [cytosol] + Cu2+ [extracellular space] + proton [cytosol] + hydrogenphosphate [cytosol]
   Genes: SAG0117_RS0100375
   MetaNetX MNXR19990

464. transport of D-Glucuronate Hesperetin 3-O-Glucuronide (Aglycone Of Hesperidin)
   Hesperetin 3-O-Glucuronide (Aglycone Of Hesperidin) [extracellular space] => Hesperetin 3-O-Glucuronide (Aglycone Of Hesperidin) [cytosol]
   Genes: 1154841.3.1061_58.peg or 1154841.3.1062_58.peg

465. beta-glucuronidase reaction product export Hesperetin 3-O-Glucuronide (Aglycone Of Hesperidin)
   Hesperetin 3-O-Glucuronide (Aglycone Of Hesperidin) [cytosol] => Hesperetin 3-O-Glucuronide (Aglycone Of Hesperidin) [extracellular space]

466. transport of D-Glucuronate Hesperetin 7-O-Glucuronide (Aglycone Of Hesperidin)
   Hesperetin 7-O-Glucuronide (Aglycone Of Hesperidin) [extracellular space] => Hesperetin 7-O-Glucuronide (Aglycone Of Hesperidin) [cytosol]
   Genes: 1154841.3.1061_58.peg or 1154841.3.1062_58.peg

467. beta-glucuronidase reaction product export Hesperetin 7-O-Glucuronide (Aglycone Of Hesperidin)
   Hesperetin 7-O-Glucuronide (Aglycone Of Hesperidin) [cytosol] => Hesperetin 7-O-Glucuronide (Aglycone Of Hesperidin) [extracellular space]

468. magnesium transport via ABC system, EC 3.6.3.2
   ATP [cytosol] + Water [cytosol] + magnesium [extracellular space] => ADP [cytosol] + proton [cytosol] + magnesium [cytosol] + hydrogenphosphate [cytosol]
   MetaNetX MNXR3513

469. magnesium transport in/out via permease (no H+)
   magnesium [cytosol] <=> magnesium [extracellular space]
   Genes: (WP_000634647.1 or WP_000812121.1) or (SAG0117_RS0110050 or SAG0117_RS0106415 or SAG0117_RS0104465)
   MetaNetX MNXR3516

470. D-ribose transport out via ABC system
   ATP [cytosol] + Water [cytosol] + D-ribose [cytosol] => ADP [cytosol] + proton [cytosol] + hydrogenphosphate [cytosol] + D-ribose [extracellular space]
   Genes: SAG0117_RS0107775 and SAG0117_RS0107765 and SAG0117_RS0107770 and SAG0117_RS0107760
   MetaNetX MNXR69860

471. D-ribose transport via ABC system, EC 3.6.3.17
   ATP [cytosol] + Water [cytosol] + D-ribose [extracellular space] => ADP [cytosol] + proton [cytosol] + hydrogenphosphate [cytosol] + D-ribose [cytosol]
   Genes: SAG0117_RS0107760 and SAG0117_RS0107770 and SAG0117_RS0107775 and SAG0117_RS0107765
   MetaNetX MNXR69860

472. transport of D-Glucuronate N-(2-Methyl-3-Chloro-5-Hydroxyphenyl)-Anthranilic Acid
   N-(2-Methyl-3-Chloro-5-Hydroxyphenyl)-Anthranilic Acid [extracellular space] => N-(2-Methyl-3-Chloro-5-Hydroxyphenyl)-Anthranilic Acid [cytosol]
   Genes: 1154841.3.1061_58.peg or 1154841.3.1062_58.peg

473. beta-glucuronidase reaction product export N-(2-Methyl-3-Chloro-5-Hydroxyphenyl)-Anthranilic Acid
   N-(2-Methyl-3-Chloro-5-Hydroxyphenyl)-Anthranilic Acid [cytosol] => N-(2-Methyl-3-Chloro-5-Hydroxyphenyl)-Anthranilic Acid [extracellular space]

Subsystem: Transport, extracellular